A KEGG organism pathway
Organism: Bartonella tribocorum CIP 105476 (Prokaryotes > Bacteria > Alphaproteobacteria > Bartonella)
Projected from a reference pathway through KEGG orthologs, so not all of it need apply to this organism.

Genes
- ddlB (BT_1588): D-alanine--D-alanine ligase [K01921; EC 6.3.2.4]
- alr (BT_1758): Alanine racemase [K01775; EC 5.1.1.1]
- murF (BT_1595): UDP-N-acetylmuramoylalanyl-D-glutamyl-2,6-diamin opimelate--D-alanyl-D-alanine ligase [K01929; EC 6.3.2.10]
- mraY (BT_1594): phospho-N-acetylmuramoyl-pentapeptide-transferase [K01000; EC 2.7.8.13]
- murG (BT_1591): UDP-N-acetylglucosamine--N-acetylmuramyl-(pentap eptide) pyrophosphoryl-undecaprenol N-acetylglucosamine transferase [K02563; EC 2.4.1.227]

Name of this pathway: Vancomycin resistance - Bartonella tribocorum CIP 105476
KEGG pathway btr01502
Class: Human Diseases > Drug resistance: antimicrobial

Vancomycin (VCM) is a glycopeptide antibiotic agent that inhibits the synthesis of peptidolgycan in the production of bacterial cell walls. It is active in most Gram-positive bacteria and acts by binding to the D-Ala-D-Ala C-terminus of pentapeptide, thus blocking the addition of subunits to the peptidoglycan backbone. The resistance to VCM was first described among enterococci in the late 1980s in Europe. Subsequently, vancomycin-resistant enteococci (VRE) have been observed in many countries. The genes encoding resistance are carried on plasmids that can tranfer themselves from cell to cell and on tranponsons that can jump from plamids to the chromosome. Up to now, at least six resistance operon types are characterized, namely VanA, VanB, VanC, VanD, VanE and VanG. The VanA and VanB operons are detected on plasmids or in the chromosome, whereas the rest are found in the chromosome. In addition, Streptomyces, which is non-pathogenic, non-glycopeptide-producing actinomycete, also shows high-level resistance to VCM. In Streptomyces, novel genes (vanK and vanJ) are characterized with no counterparts found in the resistance clusters of pathogenic bacteria. The expression of vancomycin resistance pathway is induced by the VanS-VanR two component system, and D-Ala-D-Lac or D-Ala-D-Ser dipsipeptides are formed in place of D-Ala-D-Ala dipeptide. Thus, VCM cannot bind to pentadepsipeptide[D-Lac] or pentadepsipeptide[D-Ser]. The D-Ala-D-Lac variation shows high levels of resistance to VCM, especially in VanA type, wheras the D-Ala-D-Ser variation shows low levels of resistance. The modified pepidoglycan can interact with cross-linking enzymes (PBPs), thus cell wall is successfully formed.
